Propanoate metabolism in Yersinia pestis bv. Antiqua (strain Antiqua)
Subsystem of Path2Models BMID000000141013, a genome-scale metabolic model of Yersinia pestis bv. Antiqua (strain Antiqua). It holds 19 reactions and 22 genes.
The model assigns no subsystems; reactions are grouped by the KEGG pathway of their KEGG reaction, so a group may be only a fragment of its pathway. Arrows are two-way because the pipeline did not curate directions.

1. 3-Hydroxypropionyl-CoA hydro-lyase (MNXR4458_i), EC 4.2.1.116, 4.2.1.17
   H2O + acryloyl-CoA(4-) <=> 3-hydroxypropanoyl-CoA(4-)  (intracellular)
   Genes: YPA_2097 or YPA_3436
   KEGG R03045

2. glycerone-phosphate phosphate-lyase (methylglyoxal-forming) (MNXR3520_i), EC 4.2.3.3
   methylglyoxal + phosphate <=> glycerone phosphate  (intracellular)
   Genes: YPA_0733 or MetaCyc_GHZU_766_MONOMER
   KEGG R01016

3. Acetyl-CoA:carbon-dioxide ligase (ADP-forming) (MNXR358_i), EC 6.4.1.2
   H(+) + malonyl-CoA(5-) + ADP + phosphate <=> acetyl-CoA(4-) + ATP + bicarbonate  (intracellular)
   Genes: YPA_0536 or YPA_2076 or YPA_3671 or YPA_3672
   KEGG R00742

4. 3-Oxopropanoate:NAD+ oxidoreductase (decarboxylating, CoA-acetylating) (MNXR3607_i), EC 1.2.1.-, 1.2.1.18, 1.2.1.27
   CoA + 3-oxopropanoate + NAD(+) <=> NADH(2-) + CO(2) + acetyl-CoA(4-)  (intracellular)
   Genes: YPA_2524
   KEGG R00705

5. 3-Oxopropanoate:NADP+ oxidoreductase (decarboxylating, CoA-acetylating) (MNXR5704_i), EC 1.2.1.-, 1.2.1.18
   CO(2) + acetyl-CoA(4-) + NADPH <=> CoA + 3-oxopropanoate + NADP(+)  (intracellular)
   Genes: YPA_2524
   KEGG R00706

6. beta-alanine:2-oxoglutarate aminotransferase (MNXR32735_i), EC 2.6.1.19, 2.6.1.55
   3-oxopropanoate + L-glutamate <=> beta-alanine zwitterion + 2-oxoglutarate  (intracellular)
   Genes: YPA_2283 or MetaCyc_GHZU_2337_MONOMER
   KEGG R00908

7. L-Alanine:3-oxopropanoate aminotransferase (MNXR738_i), EC 2.6.1.18
   3-oxopropanoate + L-alanine zwitterion <=> beta-alanine zwitterion + pyruvate  (intracellular)
   Genes: YPA_2283
   KEGG R00907

8. 3-oxopropanoate:NADP+ oxidoreductase (CoA-malonylating) (MNXR8994_i), EC 1.2.1.-, 1.2.1.18, 1.2.1.75
   H(+) + malonyl-CoA(5-) + NADPH <=> CoA + 3-oxopropanoate + NADP(+)  (intracellular)
   Genes: YPA_2524
   KEGG R00740

9. (S)-Methylmalonate semialdehyde:NAD+ oxidoreductase (CoA-propanoylating) (MNXR3609_i), EC 1.2.1.27
   CoA + NAD(+) + (S)-methylmalonate semialdehyde <=> NADH(2-) + CO(2) + propionyl-CoA(4-)  (intracellular)
   Genes: YPA_2524
   KEGG R00935

10. 3-Oxopropanoate:NAD+ oxidoreductase (decarboxylating, CoA-acetylating) (MNXR15324_i), EC 1.2.1.18
   H(+) + NADH(2-) + (R)-methylmalonyl-CoA(5-) <=> CoA + NAD(+) + (S)-methylmalonate semialdehyde  (intracellular)
   Genes: YPA_2524
   KEGG R03381

11. Propane-1,3-diol:NAD+ 1-oxidoreductase (MNXR15038_i), EC 1.1.1.1, 1.1.1.202
   H(+) + NADH(2-) + propanal <=> propan-1-ol + NAD(+)  (intracellular)
   Genes: MetaCyc_GHZU_831_MONOMER or MetaCyc_GHZU_1585_MONOMER or MetaCyc_GHZU_4050_MONOMER or MetaCyc_GHZU_4053_MONOMER
   KEGG R02377

12. propanoyl-CoA:phosphate propanoyltransferase (MNXR4501_i), EC 2.3.1.8, 2.3.1.n10
   CoA + propanoyl phosphate <=> propionyl-CoA(4-) + phosphate  (intracellular)
   Genes: YPA_2056
   KEGG R00921

13. propanoyl-CoA:formate C-propanoyltransferase (MNXR3938_i), EC 2.3.1.54
   formate + propionyl-CoA(4-) <=> CoA + 2-oxobutanoate  (intracellular)
   Genes: YPA_0674
   KEGG R06987

14. Propionyladenylate:CoA propionyltransferase (MNXR5630_i), EC 6.2.1.1, 6.2.1.17
   H(+) + AMP + propionyl-CoA(4-) <=> CoA + propanoyl-AMP(1-)  (intracellular)
   Genes: YPA_4031
   KEGG R00926

15. ATP:propanoate adenylyltransferase (MNXR5887_i), EC 2.8.3.1, 6.2.1.1, 6.2.1.17
   H(+) + ATP + propionate <=> diphosphate(3-) + propanoyl-AMP(1-)  (intracellular)
   Genes: YPA_4031
   KEGG R01354

16. (2S,3R)-3-Hydroxybutane-1,2,3-tricarboxylate hydro-lyase (MNXR3548_i), EC 4.2.1.99
   (2S,3R)-3-hydroxybutane-1,2,3-tricarboxylate <=> (Z)-but-2-ene-1,2,3-tricarboxylate + H2O  (intracellular)
   Genes: YPA_2917
   KEGG R04425

17. ATP:propanoate phosphotransferase (MNXR4375_i), EC 2.7.2.1, 2.7.2.15
   ATP + propionate <=> propanoyl phosphate + ADP  (intracellular)
   Genes: YPA_2055
   KEGG R01353

18. Succinate:CoA ligase (ADP-forming) (MNXR4958_i), EC 6.2.1.4, 6.2.1.5
   ADP + phosphate + succinyl-CoA(5-) <=> CoA + succinate(2-) + ATP  (intracellular)
   Genes: YPA_0593 or YPA_0594
   KEGG R00405

19. Succinate:CoA ligase (GDP-forming) (MNXR55927_i), EC 6.2.1.4
   H(+) + CoA + succinate(2-) + GTP <=> GDP(2-) + phosphate + succinyl-CoA(5-)  (intracellular)
   Genes: YPA_0593 or YPA_0594
   KEGG R00432